C5-Branched dibasic acid metabolism in Salmonella paratyphi A (strain ATCC 9150 / SARB42)
Subsystem of Path2Models BMID000000141401, a genome-scale metabolic model of Salmonella paratyphi A (strain ATCC 9150 / SARB42). It holds 5 reactions and 17 genes.
The model assigns no subsystems; reactions are grouped by the KEGG pathway of their KEGG reaction, so a group may be only a fragment of its pathway. Arrows are two-way because the pipeline did not curate directions.

1. R03898, EC 4.2.1.35
   H2O + citraconate(2-) ⇌ D-erythro-3-methylmalate(2-)  (intracellular)
   Genes: SPA0112 or SPA0113

2. (2R,3S)-3-methylmalate:NAD+ oxidoreductase, EC 1.1.1.85, 1.1.1.n5
   NADH(2-) + CO(2) + 2-oxobutanoate ⇌ D-erythro-3-methylmalate(2-) + NAD(+)  (intracellular)
   Genes: SPA0114

3. (R)-2-Methylmalate hydro-lyase, EC 4.2.1.35
   H2O + citraconate(2-) ⇌ D-citramalate(2-)  (intracellular)
   Genes: SPA0112 or SPA0113

4. pyruvate:pyruvate acetaldehydetransferase (decarboxylating), EC 2.2.1.6, 4.1.3.18
   H(+) + 2 pyruvate ⇌ CO(2) + 2-acetyllactate  (intracellular)
   Genes: SPA0118 or SPA0119 or SPA3645 or SPA3646 or SPA3740 or SPA3741 or MetaCyc_GH9O_146_MONOMER or MetaCyc_GH9O_147_MONOMER or MetaCyc_GH9O_4707_MONOMER or MetaCyc_GH9O_4708_MONOMER or MetaCyc_GH9O_4836_MONOMER or MetaCyc_GH9O_4837_MONOMER

5. Itaconate:CoA ligase (ADP-forming), EC 6.2.1.5
   CoA + itaconate(2-) + ATP ⇌ itaconyl-CoA(5-) + ADP + phosphate  (intracellular)
   Genes: SPA2004 or SPA2005